De Novo Triacylglycerol Biosynthesis TG(24:0/15:0/20:2(11Z,14Z)) (SMP0036971, PW037873)

Organism: Homo sapiens
Category: Metabolite Pathway / Metabolic

Reactions and transport:
1. NADH + Dihydroxyacetone phosphate + Hydrogen Ion => NAD + Glycerol 3-phosphate; catalysed by Glycerol-3-phosphate dehydrogenase [NAD(+)], cytoplasmic (GPD1)
2. Tetracosanoyl-CoA + Glycerol 3-phosphate => Coenzyme A + LPA(24:0/0:0); catalysed by Glycerol-3-phosphate acyltransferase 1, mitochondrial (GPAM)
3. Pentadecanoyl-CoA + LPA(24:0/0:0) => Coenzyme A + PA(24:0/15:0); catalysed by 1-acyl-sn-glycerol-3-phosphate acyltransferase alpha (AGPAT1)
4. Water + PA(24:0/15:0) => Phosphate + DG(24:0/15:0/0:0); catalysed by Phosphatidate phosphatase LPIN1 (LPIN1)
5. Eicosadienoyl-CoA + DG(24:0/15:0/0:0) => Coenzyme A + TG(24:0/15:0/20:2(11Z,14Z)); catalysed by Diacylglycerol O-acyltransferase 1 (DGAT1)

Linked pathways:
Glycolysis via Dihydroxyacetone phosphate

Proteins:
Glycerol-3-phosphate acyltransferase 1, mitochondrial (GPAM, Q9HCL2); Glycerol-3-phosphate dehydrogenase [NAD(+)], cytoplasmic (GPD1, P21695); 1-acyl-sn-glycerol-3-phosphate acyltransferase alpha (AGPAT1, Q99943); Diacylglycerol O-acyltransferase 1 (DGAT1, O75907); Phosphatidate phosphatase LPIN1 (LPIN1, Q14693)

Metabolites:
Coenzyme A; DG(24:0/15:0/0:0); Dihydroxyacetone phosphate; Eicosadienoyl-CoA; Glycerol 3-phosphate; Hydrogen Ion; LPA(24:0/0:0); NAD; NADH; PA(24:0/15:0); Pentadecanoyl-CoA; Phosphate; TG(24:0/15:0/20:2(11Z,14Z)); Tetracosanoyl-CoA; Water

Description:
A triglyceride (TG, triacylglycerol, TAG, or triacylglyceride) is an ester derived from glycerol and three fatty acids. Triglycerides are the main constituents of body fat in humans and other animals, as well as vegetable fat. They are also present in the blood to enable the bidirectional transference of adipose fat and blood glucose from the liver, and are a major component of human skin oils. (Wikipedia) De novo biosynthesis of triglycerides is also known as the phosphatidic acid pathway, and it is mainly associated with the liver and adipose tissue. All membrane-localized enzymes are coloured dark green in the image. First, dihydroxyacetone phosphate (or glycerone phosphate) from glycolysis is used by the cytosolic enzyme glycerol-3-phosphate dehydrogenase [NAD(+)] to synthesize sn-glycerol 3-phosphate. Second, the mitochondrial outer membrane enzyme glycerol-3-phosphate acyltransferase esterifies an acyl-group to the sn-1 position of sn-glycerol 3-phosphate to form 1-acyl-sn-glycerol 3-phosphate (lysophosphatidic acid or LPA). The next three steps are localized to the endoplasmic reticulum membrane. The enzyme 1-acyl-sn-glycerol-3-phosphate acyltransferase converts LPA into phosphatidic acid (1,2-diacyl-sn-glycerol 3-phosphate) by esterifying an acyl-group to the sn-2 position of the glycerol backbone. Next, magnesium-dependent phosphatidate phosphatase catalyzes the conversion of phosphatidic acid into diacylglycerol. Last, the enzyme diacylglycerol O-acyltransferase synthesizes triacylglycerol from diacylglycerol and a fatty acyl-CoA.

References:
PMID 18238778, PMID 21873652, PMID 16214399, PMID 8944226, PMID 24549054, PMID 7772607, PMID 14702039, PMID 17974005